cardiolipin synthase (part 3 of 4)

Organism: Pseudomonas aeruginosa LESB58

Reactions catalysed
PG(17:0cycw7/14:0) + PG(19:0cycw7/19:0cycw7) => Glycerol + CL(19:0cycw7/19:0cycw7/17:0cycw7/14:0)
PG(17:0cycw7/16:0) + PG(19:0cycw7/19:0cycw7) => Glycerol + CL(19:0cycw7/19:0cycw7/17:0cycw7/16:0)
PG(17:0cycw7/16:1(9Z)) + PG(19:0cycw7/19:0cycw7) => Glycerol + CL(19:0cycw7/19:0cycw7/17:0cycw7/16:1(9Z))
PG(17:0cycw7/17:0cycw7) + PG(19:0cycw7/19:0cycw7) => Glycerol + CL(19:0cycw7/19:0cycw7/17:0cycw7/17:0cycw7)
PG(19:0cycw7/14:0) + PG(19:0cycw7/19:0cycw7) => Glycerol + CL(19:0cycw7/19:0cycw7/19:0cycw7/14:0)
PG(16:0/16:1(9Z)) + PG(16:1(9Z)/15:0cycw5) => Glycerol + CL(16:1(9Z)/15:0cycw5/16:0/16:1(9Z))
PG(16:1(9Z)/14:0) + PG(16:1(9Z)/15:0cycw5) => Glycerol + CL(16:1(9Z)/15:0cycw5/16:1(9Z)/14:0)
2 PG(16:1(9Z)/15:0cycw5) => Glycerol + CL(16:1(9Z)/15:0cycw5/16:1(9Z)/15:0cycw5)
PG(16:1(9Z)/16:0) + PG(16:1(9Z)/15:0cycw5) => Glycerol + CL(16:1(9Z)/15:0cycw5/16:1(9Z)/16:0)
PG(16:1(9Z)/16:1(9Z)) + PG(16:1(9Z)/15:0cycw5) => Glycerol + CL(16:1(9Z)/15:0cycw5/16:1(9Z)/16:1(9Z))
PG(16:1(9Z)/17:0cycw7) + PG(16:1(9Z)/15:0cycw5) => Glycerol + CL(16:1(9Z)/15:0cycw5/16:1(9Z)/17:0cycw7)
PG(16:1(9Z)/18:1(9Z)) + PG(16:1(9Z)/15:0cycw5) => Glycerol + CL(16:1(9Z)/15:0cycw5/16:1(9Z)/18:1(9Z))
PG(16:1(9Z)/19:0cycw7) + PG(16:1(9Z)/15:0cycw5) => Glycerol + CL(16:1(9Z)/15:0cycw5/16:1(9Z)/19:0cycw7)
PG(17:0cycw7/15:0cycw5) + PG(16:1(9Z)/15:0cycw5) => Glycerol + CL(16:1(9Z)/15:0cycw5/17:0cycw7/15:0cycw5)
PG(17:0cycw7/16:1(9Z)) + PG(16:1(9Z)/15:0cycw5) => Glycerol + CL(16:1(9Z)/15:0cycw5/17:0cycw7/16:1(9Z))
PG(17:0cycw7/17:0cycw7) + PG(16:1(9Z)/15:0cycw5) => Glycerol + CL(16:1(9Z)/15:0cycw5/17:0cycw7/17:0cycw7)
PG(18:1(9Z)/15:0cycw5) + PG(16:1(9Z)/15:0cycw5) => Glycerol + CL(16:1(9Z)/15:0cycw5/18:1(9Z)/15:0cycw5)
PG(18:1(9Z)/16:1(9Z)) + PG(16:1(9Z)/15:0cycw5) => Glycerol + CL(16:1(9Z)/15:0cycw5/18:1(9Z)/16:1(9Z))
PG(18:1(9Z)/18:1(9Z)) + PG(16:1(9Z)/15:0cycw5) => Glycerol + CL(16:1(9Z)/15:0cycw5/18:1(9Z)/18:1(9Z))
PG(19:0cycw7/15:0cycw5) + PG(16:1(9Z)/15:0cycw5) => Glycerol + CL(16:1(9Z)/15:0cycw5/19:0cycw7/15:0cycw5)
PG(17:0cycw7/14:0) + PG(17:0cycw7/18:1(9Z)) => Glycerol + CL(17:0cycw7/18:1(9Z)/17:0cycw7/14:0)
PG(17:0cycw7/17:0cycw7) + PG(17:0cycw7/18:1(9Z)) => Glycerol + CL(17:0cycw7/18:1(9Z)/17:0cycw7/17:0cycw7)
2 PG(17:0cycw7/18:1(9Z)) => Glycerol + CL(17:0cycw7/18:1(9Z)/17:0cycw7/18:1(9Z))
PG(17:0cycw7/19:0cycw7) + PG(17:0cycw7/18:1(9Z)) => Glycerol + CL(17:0cycw7/18:1(9Z)/17:0cycw7/19:0cycw7)
PG(19:0cycw7/16:1(9Z)) + PG(16:1(9Z)/15:0cycw5) => Glycerol + CL(16:1(9Z)/15:0cycw5/19:0cycw7/16:1(9Z))
PG(19:0cycw7/19:0cycw7) + PG(16:1(9Z)/15:0cycw5) => Glycerol + CL(16:1(9Z)/15:0cycw5/19:0cycw7/19:0cycw7)
PG(14:0/14:0) + PG(16:1(9Z)/16:0) => Glycerol + CL(16:1(9Z)/16:0/14:0/14:0)
PG(14:0/16:0) + PG(16:1(9Z)/16:0) => Glycerol + CL(16:1(9Z)/16:0/14:0/16:0)
PG(14:0/16:1(9Z)) + PG(16:1(9Z)/16:0) => Glycerol + CL(16:1(9Z)/16:0/14:0/16:1(9Z))
PG(18:1(9Z)/14:0) + PG(17:0cycw7/18:1(9Z)) => Glycerol + CL(17:0cycw7/18:1(9Z)/18:1(9Z)/14:0)
PG(19:0cycw7/17:0cycw7) + PG(17:0cycw7/18:1(9Z)) => Glycerol + CL(17:0cycw7/18:1(9Z)/19:0cycw7/17:0cycw7)
PG(14:0/14:0) + PG(17:0cycw7/19:0cycw7) => Glycerol + CL(17:0cycw7/19:0cycw7/14:0/14:0)
PG(14:0/17:0cycw7) + PG(17:0cycw7/19:0cycw7) => Glycerol + CL(17:0cycw7/19:0cycw7/14:0/17:0cycw7)
PG(16:0/14:0) + PG(16:1(9Z)/16:0) => Glycerol + CL(16:1(9Z)/16:0/16:0/14:0)
PG(16:0/17:0cycw7) + PG(16:1(9Z)/16:0) => Glycerol + CL(16:1(9Z)/16:0/16:0/17:0cycw7)
PG(16:0/18:1(9Z)) + PG(16:1(9Z)/16:0) => Glycerol + CL(16:1(9Z)/16:0/16:0/18:1(9Z))
PG(16:0/19:0cycw7) + PG(16:1(9Z)/16:0) => Glycerol + CL(16:1(9Z)/16:0/16:0/19:0cycw7)
PG(16:1(9Z)/14:0) + PG(16:1(9Z)/16:0) => Glycerol + CL(16:1(9Z)/16:0/16:1(9Z)/14:0)
PG(14:0/19:0cycw7) + PG(17:0cycw7/19:0cycw7) => Glycerol + CL(17:0cycw7/19:0cycw7/14:0/19:0cycw7)
PG(17:0cycw7/14:0) + PG(17:0cycw7/19:0cycw7) => Glycerol + CL(17:0cycw7/19:0cycw7/17:0cycw7/14:0)
2 PG(17:0cycw7/19:0cycw7) => Glycerol + CL(17:0cycw7/19:0cycw7/17:0cycw7/19:0cycw7)
PG(19:0cycw7/14:0) + PG(17:0cycw7/19:0cycw7) => Glycerol + CL(17:0cycw7/19:0cycw7/19:0cycw7/14:0)
2 PG(16:1(9Z)/16:0) => Glycerol + CL(16:1(9Z)/16:0/16:1(9Z)/16:0)
PG(16:1(9Z)/16:1(9Z)) + PG(16:1(9Z)/16:0) => Glycerol + CL(16:1(9Z)/16:0/16:1(9Z)/16:1(9Z))
PG(16:1(9Z)/17:0cycw7) + PG(16:1(9Z)/16:0) => Glycerol + CL(16:1(9Z)/16:0/16:1(9Z)/17:0cycw7)
PG(16:1(9Z)/18:1(9Z)) + PG(16:1(9Z)/16:0) => Glycerol + CL(16:1(9Z)/16:0/16:1(9Z)/18:1(9Z))
PG(16:1(9Z)/19:0cycw7) + PG(16:1(9Z)/16:0) => Glycerol + CL(16:1(9Z)/16:0/16:1(9Z)/19:0cycw7)
PG(17:0cycw7/16:0) + PG(16:1(9Z)/16:0) => Glycerol + CL(16:1(9Z)/16:0/17:0cycw7/16:0)
PG(14:0/17:0cycw7) + PG(18:1(9Z)/14:0) => Glycerol + CL(18:1(9Z)/14:0/14:0/17:0cycw7)
PG(14:0/18:1(9Z)) + PG(18:1(9Z)/14:0) => Glycerol + CL(18:1(9Z)/14:0/14:0/18:1(9Z))
PG(14:0/19:0cycw7) + PG(18:1(9Z)/14:0) => Glycerol + CL(18:1(9Z)/14:0/14:0/19:0cycw7)
PG(17:0cycw7/16:1(9Z)) + PG(16:1(9Z)/16:0) => Glycerol + CL(16:1(9Z)/16:0/17:0cycw7/16:1(9Z))
PG(17:0cycw7/17:0cycw7) + PG(16:1(9Z)/16:0) => Glycerol + CL(16:1(9Z)/16:0/17:0cycw7/17:0cycw7)
PG(17:0cycw7/14:0) + PG(18:1(9Z)/14:0) => Glycerol + CL(18:1(9Z)/14:0/17:0cycw7/14:0)
PG(17:0cycw7/17:0cycw7) + PG(18:1(9Z)/14:0) => Glycerol + CL(18:1(9Z)/14:0/17:0cycw7/17:0cycw7)
2 PG(18:1(9Z)/14:0) => Glycerol + CL(18:1(9Z)/14:0/18:1(9Z)/14:0)
PG(18:1(9Z)/16:0) + PG(16:1(9Z)/16:0) => Glycerol + CL(16:1(9Z)/16:0/18:1(9Z)/16:0)
PG(19:0cycw7/14:0) + PG(18:1(9Z)/14:0) => Glycerol + CL(18:1(9Z)/14:0/19:0cycw7/14:0)
PG(18:1(9Z)/16:1(9Z)) + PG(16:1(9Z)/16:0) => Glycerol + CL(16:1(9Z)/16:0/18:1(9Z)/16:1(9Z))
PG(18:1(9Z)/18:1(9Z)) + PG(16:1(9Z)/16:0) => Glycerol + CL(16:1(9Z)/16:0/18:1(9Z)/18:1(9Z))
PG(19:0cycw7/16:0) + PG(16:1(9Z)/16:0) => Glycerol + CL(16:1(9Z)/16:0/19:0cycw7/16:0)
PG(19:0cycw7/19:0cycw7) + PG(18:1(9Z)/14:0) => Glycerol + CL(18:1(9Z)/14:0/19:0cycw7/19:0cycw7)
PG(14:0/15:0cycw5) + PG(18:1(9Z)/15:0cycw5) => Glycerol + CL(18:1(9Z)/15:0cycw5/14:0/15:0cycw5)
PG(19:0cycw7/16:1(9Z)) + PG(16:1(9Z)/16:0) => Glycerol + CL(16:1(9Z)/16:0/19:0cycw7/16:1(9Z))
PG(19:0cycw7/19:0cycw7) + PG(16:1(9Z)/16:0) => Glycerol + CL(16:1(9Z)/16:0/19:0cycw7/19:0cycw7)
PG(14:0/14:0) + PG(16:1(9Z)/16:1(9Z)) => Glycerol + CL(16:1(9Z)/16:1(9Z)/14:0/14:0)
PG(14:0/15:0cycw5) + PG(16:1(9Z)/16:1(9Z)) => Glycerol + CL(16:1(9Z)/16:1(9Z)/14:0/15:0cycw5)
PG(14:0/16:0) + PG(16:1(9Z)/16:1(9Z)) => Glycerol + CL(16:1(9Z)/16:1(9Z)/14:0/16:0)
PG(14:0/16:1(9Z)) + PG(16:1(9Z)/16:1(9Z)) => Glycerol + CL(16:1(9Z)/16:1(9Z)/14:0/16:1(9Z))
PG(14:0/18:1(9Z)) + PG(18:1(9Z)/15:0cycw5) => Glycerol + CL(18:1(9Z)/15:0cycw5/14:0/18:1(9Z))
PG(15:0cycw5/14:0) + PG(18:1(9Z)/15:0cycw5) => Glycerol + CL(18:1(9Z)/15:0cycw5/15:0cycw5/14:0)
PG(15:0cycw5/17:0cycw7) + PG(18:1(9Z)/15:0cycw5) => Glycerol + CL(18:1(9Z)/15:0cycw5/15:0cycw5/17:0cycw7)
PG(15:0cycw5/19:0cycw7) + PG(18:1(9Z)/15:0cycw5) => Glycerol + CL(18:1(9Z)/15:0cycw5/15:0cycw5/19:0cycw7)
PG(16:0/18:1(9Z)) + PG(18:1(9Z)/15:0cycw5) => Glycerol + CL(18:1(9Z)/15:0cycw5/16:0/18:1(9Z))
PG(16:1(9Z)/18:1(9Z)) + PG(18:1(9Z)/15:0cycw5) => Glycerol + CL(18:1(9Z)/15:0cycw5/16:1(9Z)/18:1(9Z))
PG(14:0/17:0cycw7) + PG(16:1(9Z)/16:1(9Z)) => Glycerol + CL(16:1(9Z)/16:1(9Z)/14:0/17:0cycw7)
PG(14:0/18:1(9Z)) + PG(16:1(9Z)/16:1(9Z)) => Glycerol + CL(16:1(9Z)/16:1(9Z)/14:0/18:1(9Z))
PG(14:0/19:0cycw7) + PG(16:1(9Z)/16:1(9Z)) => Glycerol + CL(16:1(9Z)/16:1(9Z)/14:0/19:0cycw7)
PG(16:1(9Z)/14:0) + PG(16:1(9Z)/16:1(9Z)) => Glycerol + CL(16:1(9Z)/16:1(9Z)/16:1(9Z)/14:0)
PG(16:1(9Z)/17:0cycw7) + PG(16:1(9Z)/16:1(9Z)) => Glycerol + CL(16:1(9Z)/16:1(9Z)/16:1(9Z)/17:0cycw7)
PG(16:1(9Z)/18:1(9Z)) + PG(16:1(9Z)/16:1(9Z)) => Glycerol + CL(16:1(9Z)/16:1(9Z)/16:1(9Z)/18:1(9Z))
PG(16:1(9Z)/19:0cycw7) + PG(16:1(9Z)/16:1(9Z)) => Glycerol + CL(16:1(9Z)/16:1(9Z)/16:1(9Z)/19:0cycw7)
PG(17:0cycw7/15:0cycw5) + PG(18:1(9Z)/15:0cycw5) => Glycerol + CL(18:1(9Z)/15:0cycw5/17:0cycw7/15:0cycw5)
PG(17:0cycw7/17:0cycw7) + PG(18:1(9Z)/15:0cycw5) => Glycerol + CL(18:1(9Z)/15:0cycw5/17:0cycw7/17:0cycw7)
PG(17:0cycw7/18:1(9Z)) + PG(18:1(9Z)/15:0cycw5) => Glycerol + CL(18:1(9Z)/15:0cycw5/17:0cycw7/18:1(9Z))
PG(18:1(9Z)/14:0) + PG(18:1(9Z)/15:0cycw5) => Glycerol + CL(18:1(9Z)/15:0cycw5/18:1(9Z)/14:0)
2 PG(18:1(9Z)/15:0cycw5) => Glycerol + CL(18:1(9Z)/15:0cycw5/18:1(9Z)/15:0cycw5)
PG(18:1(9Z)/16:0) + PG(18:1(9Z)/15:0cycw5) => Glycerol + CL(18:1(9Z)/15:0cycw5/18:1(9Z)/16:0)
PG(18:1(9Z)/16:1(9Z)) + PG(18:1(9Z)/15:0cycw5) => Glycerol + CL(18:1(9Z)/15:0cycw5/18:1(9Z)/16:1(9Z))
PG(18:1(9Z)/17:0cycw7) + PG(18:1(9Z)/15:0cycw5) => Glycerol + CL(18:1(9Z)/15:0cycw5/18:1(9Z)/17:0cycw7)
PG(17:0cycw7/14:0) + PG(16:1(9Z)/16:1(9Z)) => Glycerol + CL(16:1(9Z)/16:1(9Z)/17:0cycw7/14:0)
PG(17:0cycw7/15:0cycw5) + PG(16:1(9Z)/16:1(9Z)) => Glycerol + CL(16:1(9Z)/16:1(9Z)/17:0cycw7/15:0cycw5)
PG(17:0cycw7/16:0) + PG(16:1(9Z)/16:1(9Z)) => Glycerol + CL(16:1(9Z)/16:1(9Z)/17:0cycw7/16:0)
PG(17:0cycw7/16:1(9Z)) + PG(16:1(9Z)/16:1(9Z)) => Glycerol + CL(16:1(9Z)/16:1(9Z)/17:0cycw7/16:1(9Z))
PG(17:0cycw7/17:0cycw7) + PG(16:1(9Z)/16:1(9Z)) => Glycerol + CL(16:1(9Z)/16:1(9Z)/17:0cycw7/17:0cycw7)
PG(18:1(9Z)/18:1(9Z)) + PG(18:1(9Z)/15:0cycw5) => Glycerol + CL(18:1(9Z)/15:0cycw5/18:1(9Z)/18:1(9Z))
PG(18:1(9Z)/19:0cycw7) + PG(18:1(9Z)/15:0cycw5) => Glycerol + CL(18:1(9Z)/15:0cycw5/18:1(9Z)/19:0cycw7)
PG(17:0cycw7/18:1(9Z)) + PG(16:1(9Z)/16:1(9Z)) => Glycerol + CL(16:1(9Z)/16:1(9Z)/17:0cycw7/18:1(9Z))
PG(17:0cycw7/19:0cycw7) + PG(16:1(9Z)/16:1(9Z)) => Glycerol + CL(16:1(9Z)/16:1(9Z)/17:0cycw7/19:0cycw7)
PG(18:1(9Z)/14:0) + PG(16:1(9Z)/16:1(9Z)) => Glycerol + CL(16:1(9Z)/16:1(9Z)/18:1(9Z)/14:0)
PG(18:1(9Z)/15:0cycw5) + PG(16:1(9Z)/16:1(9Z)) => Glycerol + CL(16:1(9Z)/16:1(9Z)/18:1(9Z)/15:0cycw5)
PG(18:1(9Z)/16:0) + PG(16:1(9Z)/16:1(9Z)) => Glycerol + CL(16:1(9Z)/16:1(9Z)/18:1(9Z)/16:0)
PG(18:1(9Z)/16:1(9Z)) + PG(16:1(9Z)/16:1(9Z)) => Glycerol + CL(16:1(9Z)/16:1(9Z)/18:1(9Z)/16:1(9Z))
PG(18:1(9Z)/17:0cycw7) + PG(16:1(9Z)/16:1(9Z)) => Glycerol + CL(16:1(9Z)/16:1(9Z)/18:1(9Z)/17:0cycw7)
PG(18:1(9Z)/18:1(9Z)) + PG(16:1(9Z)/16:1(9Z)) => Glycerol + CL(16:1(9Z)/16:1(9Z)/18:1(9Z)/18:1(9Z))
PG(18:1(9Z)/19:0cycw7) + PG(16:1(9Z)/16:1(9Z)) => Glycerol + CL(16:1(9Z)/16:1(9Z)/18:1(9Z)/19:0cycw7)
PG(19:0cycw7/14:0) + PG(16:1(9Z)/16:1(9Z)) => Glycerol + CL(16:1(9Z)/16:1(9Z)/19:0cycw7/14:0)
PG(19:0cycw7/15:0cycw5) + PG(16:1(9Z)/16:1(9Z)) => Glycerol + CL(16:1(9Z)/16:1(9Z)/19:0cycw7/15:0cycw5)
PG(19:0cycw7/16:0) + PG(16:1(9Z)/16:1(9Z)) => Glycerol + CL(16:1(9Z)/16:1(9Z)/19:0cycw7/16:0)
PG(19:0cycw7/16:1(9Z)) + PG(16:1(9Z)/16:1(9Z)) => Glycerol + CL(16:1(9Z)/16:1(9Z)/19:0cycw7/16:1(9Z))
PG(19:0cycw7/17:0cycw7) + PG(16:1(9Z)/16:1(9Z)) => Glycerol + CL(16:1(9Z)/16:1(9Z)/19:0cycw7/17:0cycw7)
PG(19:0cycw7/18:1(9Z)) + PG(16:1(9Z)/16:1(9Z)) => Glycerol + CL(16:1(9Z)/16:1(9Z)/19:0cycw7/18:1(9Z))
PG(19:0cycw7/19:0cycw7) + PG(16:1(9Z)/16:1(9Z)) => Glycerol + CL(16:1(9Z)/16:1(9Z)/19:0cycw7/19:0cycw7)
PG(14:0/16:1(9Z)) + PG(16:1(9Z)/17:0cycw7) => Glycerol + CL(16:1(9Z)/17:0cycw7/14:0/16:1(9Z))
PG(14:0/17:0cycw7) + PG(16:1(9Z)/17:0cycw7) => Glycerol + CL(16:1(9Z)/17:0cycw7/14:0/17:0cycw7)
PG(16:1(9Z)/14:0) + PG(16:1(9Z)/17:0cycw7) => Glycerol + CL(16:1(9Z)/17:0cycw7/16:1(9Z)/14:0)
2 PG(16:1(9Z)/17:0cycw7) => Glycerol + CL(16:1(9Z)/17:0cycw7/16:1(9Z)/17:0cycw7)
PG(17:0cycw7/14:0) + PG(16:1(9Z)/17:0cycw7) => Glycerol + CL(16:1(9Z)/17:0cycw7/17:0cycw7/14:0)
PG(17:0cycw7/16:1(9Z)) + PG(16:1(9Z)/17:0cycw7) => Glycerol + CL(16:1(9Z)/17:0cycw7/17:0cycw7/16:1(9Z))
PG(17:0cycw7/17:0cycw7) + PG(16:1(9Z)/17:0cycw7) => Glycerol + CL(16:1(9Z)/17:0cycw7/17:0cycw7/17:0cycw7)
PG(17:0cycw7/18:1(9Z)) + PG(16:1(9Z)/17:0cycw7) => Glycerol + CL(16:1(9Z)/17:0cycw7/17:0cycw7/18:1(9Z))
PG(17:0cycw7/19:0cycw7) + PG(16:1(9Z)/17:0cycw7) => Glycerol + CL(16:1(9Z)/17:0cycw7/17:0cycw7/19:0cycw7)
PG(18:1(9Z)/17:0cycw7) + PG(16:1(9Z)/17:0cycw7) => Glycerol + CL(16:1(9Z)/17:0cycw7/18:1(9Z)/17:0cycw7)
PG(18:1(9Z)/18:1(9Z)) + PG(16:1(9Z)/17:0cycw7) => Glycerol + CL(16:1(9Z)/17:0cycw7/18:1(9Z)/18:1(9Z))
PG(19:0cycw7/17:0cycw7) + PG(16:1(9Z)/17:0cycw7) => Glycerol + CL(16:1(9Z)/17:0cycw7/19:0cycw7/17:0cycw7)
PG(19:0cycw7/19:0cycw7) + PG(16:1(9Z)/17:0cycw7) => Glycerol + CL(16:1(9Z)/17:0cycw7/19:0cycw7/19:0cycw7)
PG(14:0/14:0) + PG(16:1(9Z)/18:1(9Z)) => Glycerol + CL(16:1(9Z)/18:1(9Z)/14:0/14:0)
PG(14:0/16:1(9Z)) + PG(16:1(9Z)/18:1(9Z)) => Glycerol + CL(16:1(9Z)/18:1(9Z)/14:0/16:1(9Z))
PG(14:0/18:1(9Z)) + PG(16:1(9Z)/18:1(9Z)) => Glycerol + CL(16:1(9Z)/18:1(9Z)/14:0/18:1(9Z))
PG(16:1(9Z)/14:0) + PG(16:1(9Z)/18:1(9Z)) => Glycerol + CL(16:1(9Z)/18:1(9Z)/16:1(9Z)/14:0)
PG(16:1(9Z)/17:0cycw7) + PG(16:1(9Z)/18:1(9Z)) => Glycerol + CL(16:1(9Z)/18:1(9Z)/16:1(9Z)/17:0cycw7)
2 PG(16:1(9Z)/18:1(9Z)) => Glycerol + CL(16:1(9Z)/18:1(9Z)/16:1(9Z)/18:1(9Z))
PG(19:0cycw7/15:0cycw5) + PG(18:1(9Z)/15:0cycw5) => Glycerol + CL(18:1(9Z)/15:0cycw5/19:0cycw7/15:0cycw5)
PG(19:0cycw7/18:1(9Z)) + PG(18:1(9Z)/15:0cycw5) => Glycerol + CL(18:1(9Z)/15:0cycw5/19:0cycw7/18:1(9Z))
PG(19:0cycw7/19:0cycw7) + PG(18:1(9Z)/15:0cycw5) => Glycerol + CL(18:1(9Z)/15:0cycw5/19:0cycw7/19:0cycw7)
PG(14:0/14:0) + PG(18:1(9Z)/16:0) => Glycerol + CL(18:1(9Z)/16:0/14:0/14:0)
PG(14:0/16:0) + PG(18:1(9Z)/16:0) => Glycerol + CL(18:1(9Z)/16:0/14:0/16:0)
PG(14:0/18:1(9Z)) + PG(18:1(9Z)/16:0) => Glycerol + CL(18:1(9Z)/16:0/14:0/18:1(9Z))
PG(16:0/19:0cycw7) + PG(18:1(9Z)/16:0) => Glycerol + CL(18:1(9Z)/16:0/16:0/19:0cycw7)
PG(17:0cycw7/16:0) + PG(18:1(9Z)/16:0) => Glycerol + CL(18:1(9Z)/16:0/17:0cycw7/16:0)
PG(17:0cycw7/17:0cycw7) + PG(18:1(9Z)/16:0) => Glycerol + CL(18:1(9Z)/16:0/17:0cycw7/17:0cycw7)
PG(17:0cycw7/18:1(9Z)) + PG(18:1(9Z)/16:0) => Glycerol + CL(18:1(9Z)/16:0/17:0cycw7/18:1(9Z))
PG(18:1(9Z)/14:0) + PG(18:1(9Z)/16:0) => Glycerol + CL(18:1(9Z)/16:0/18:1(9Z)/14:0)
2 PG(18:1(9Z)/16:0) => Glycerol + CL(18:1(9Z)/16:0/18:1(9Z)/16:0)
PG(16:1(9Z)/19:0cycw7) + PG(16:1(9Z)/18:1(9Z)) => Glycerol + CL(16:1(9Z)/18:1(9Z)/16:1(9Z)/19:0cycw7)
PG(17:0cycw7/16:1(9Z)) + PG(16:1(9Z)/18:1(9Z)) => Glycerol + CL(16:1(9Z)/18:1(9Z)/17:0cycw7/16:1(9Z))
PG(17:0cycw7/17:0cycw7) + PG(16:1(9Z)/18:1(9Z)) => Glycerol + CL(16:1(9Z)/18:1(9Z)/17:0cycw7/17:0cycw7)
PG(17:0cycw7/18:1(9Z)) + PG(16:1(9Z)/18:1(9Z)) => Glycerol + CL(16:1(9Z)/18:1(9Z)/17:0cycw7/18:1(9Z))
PG(18:1(9Z)/14:0) + PG(16:1(9Z)/18:1(9Z)) => Glycerol + CL(16:1(9Z)/18:1(9Z)/18:1(9Z)/14:0)
PG(18:1(9Z)/16:1(9Z)) + PG(18:1(9Z)/16:0) => Glycerol + CL(18:1(9Z)/16:0/18:1(9Z)/16:1(9Z))
PG(18:1(9Z)/17:0cycw7) + PG(18:1(9Z)/16:0) => Glycerol + CL(18:1(9Z)/16:0/18:1(9Z)/17:0cycw7)
PG(18:1(9Z)/18:1(9Z)) + PG(18:1(9Z)/16:0) => Glycerol + CL(18:1(9Z)/16:0/18:1(9Z)/18:1(9Z))
PG(18:1(9Z)/19:0cycw7) + PG(18:1(9Z)/16:0) => Glycerol + CL(18:1(9Z)/16:0/18:1(9Z)/19:0cycw7)
PG(19:0cycw7/16:0) + PG(18:1(9Z)/16:0) => Glycerol + CL(18:1(9Z)/16:0/19:0cycw7/16:0)
PG(19:0cycw7/18:1(9Z)) + PG(18:1(9Z)/16:0) => Glycerol + CL(18:1(9Z)/16:0/19:0cycw7/18:1(9Z))
PG(19:0cycw7/19:0cycw7) + PG(18:1(9Z)/16:0) => Glycerol + CL(18:1(9Z)/16:0/19:0cycw7/19:0cycw7)
PG(14:0/14:0) + PG(18:1(9Z)/16:1(9Z)) => Glycerol + CL(18:1(9Z)/16:1(9Z)/14:0/14:0)
PG(18:1(9Z)/16:1(9Z)) + PG(16:1(9Z)/18:1(9Z)) => Glycerol + CL(16:1(9Z)/18:1(9Z)/18:1(9Z)/16:1(9Z))
PG(18:1(9Z)/17:0cycw7) + PG(16:1(9Z)/18:1(9Z)) => Glycerol + CL(16:1(9Z)/18:1(9Z)/18:1(9Z)/17:0cycw7)
PG(18:1(9Z)/18:1(9Z)) + PG(16:1(9Z)/18:1(9Z)) => Glycerol + CL(16:1(9Z)/18:1(9Z)/18:1(9Z)/18:1(9Z))
PG(18:1(9Z)/19:0cycw7) + PG(16:1(9Z)/18:1(9Z)) => Glycerol + CL(16:1(9Z)/18:1(9Z)/18:1(9Z)/19:0cycw7)
PG(19:0cycw7/16:1(9Z)) + PG(16:1(9Z)/18:1(9Z)) => Glycerol + CL(16:1(9Z)/18:1(9Z)/19:0cycw7/16:1(9Z))
PG(14:0/16:1(9Z)) + PG(18:1(9Z)/16:1(9Z)) => Glycerol + CL(18:1(9Z)/16:1(9Z)/14:0/16:1(9Z))
PG(14:0/18:1(9Z)) + PG(18:1(9Z)/16:1(9Z)) => Glycerol + CL(18:1(9Z)/16:1(9Z)/14:0/18:1(9Z))
PG(16:1(9Z)/14:0) + PG(18:1(9Z)/16:1(9Z)) => Glycerol + CL(18:1(9Z)/16:1(9Z)/16:1(9Z)/14:0)
PG(16:1(9Z)/17:0cycw7) + PG(18:1(9Z)/16:1(9Z)) => Glycerol + CL(18:1(9Z)/16:1(9Z)/16:1(9Z)/17:0cycw7)
PG(19:0cycw7/18:1(9Z)) + PG(16:1(9Z)/18:1(9Z)) => Glycerol + CL(16:1(9Z)/18:1(9Z)/19:0cycw7/18:1(9Z))
PG(16:1(9Z)/19:0cycw7) + PG(18:1(9Z)/16:1(9Z)) => Glycerol + CL(18:1(9Z)/16:1(9Z)/16:1(9Z)/19:0cycw7)
PG(17:0cycw7/16:1(9Z)) + PG(18:1(9Z)/16:1(9Z)) => Glycerol + CL(18:1(9Z)/16:1(9Z)/17:0cycw7/16:1(9Z))
PG(19:0cycw7/19:0cycw7) + PG(16:1(9Z)/18:1(9Z)) => Glycerol + CL(16:1(9Z)/18:1(9Z)/19:0cycw7/19:0cycw7)
PG(14:0/14:0) + PG(16:1(9Z)/19:0cycw7) => Glycerol + CL(16:1(9Z)/19:0cycw7/14:0/14:0)
PG(14:0/16:1(9Z)) + PG(16:1(9Z)/19:0cycw7) => Glycerol + CL(16:1(9Z)/19:0cycw7/14:0/16:1(9Z))
PG(14:0/19:0cycw7) + PG(16:1(9Z)/19:0cycw7) => Glycerol + CL(16:1(9Z)/19:0cycw7/14:0/19:0cycw7)
PG(17:0cycw7/17:0cycw7) + PG(18:1(9Z)/16:1(9Z)) => Glycerol + CL(18:1(9Z)/16:1(9Z)/17:0cycw7/17:0cycw7)
PG(17:0cycw7/18:1(9Z)) + PG(18:1(9Z)/16:1(9Z)) => Glycerol + CL(18:1(9Z)/16:1(9Z)/17:0cycw7/18:1(9Z))
PG(18:1(9Z)/14:0) + PG(18:1(9Z)/16:1(9Z)) => Glycerol + CL(18:1(9Z)/16:1(9Z)/18:1(9Z)/14:0)
2 PG(18:1(9Z)/16:1(9Z)) => Glycerol + CL(18:1(9Z)/16:1(9Z)/18:1(9Z)/16:1(9Z))
PG(18:1(9Z)/18:1(9Z)) + PG(18:1(9Z)/16:1(9Z)) => Glycerol + CL(18:1(9Z)/16:1(9Z)/18:1(9Z)/18:1(9Z))
PG(18:1(9Z)/19:0cycw7) + PG(18:1(9Z)/16:1(9Z)) => Glycerol + CL(18:1(9Z)/16:1(9Z)/18:1(9Z)/19:0cycw7)
PG(16:1(9Z)/14:0) + PG(16:1(9Z)/19:0cycw7) => Glycerol + CL(16:1(9Z)/19:0cycw7/16:1(9Z)/14:0)
PG(16:1(9Z)/17:0cycw7) + PG(16:1(9Z)/19:0cycw7) => Glycerol + CL(16:1(9Z)/19:0cycw7/16:1(9Z)/17:0cycw7)
2 PG(16:1(9Z)/19:0cycw7) => CL(16:1(9Z)/19:0cycw7/16:1(9Z)/19:0cycw7) + Glycerol
PG(17:0cycw7/16:1(9Z)) + PG(16:1(9Z)/19:0cycw7) => Glycerol + CL(16:1(9Z)/19:0cycw7/17:0cycw7/16:1(9Z))
PG(17:0cycw7/17:0cycw7) + PG(16:1(9Z)/19:0cycw7) => Glycerol + CL(16:1(9Z)/19:0cycw7/17:0cycw7/17:0cycw7)
PG(19:0cycw7/16:1(9Z)) + PG(18:1(9Z)/16:1(9Z)) => Glycerol + CL(18:1(9Z)/16:1(9Z)/19:0cycw7/16:1(9Z))
PG(19:0cycw7/18:1(9Z)) + PG(18:1(9Z)/16:1(9Z)) => Glycerol + CL(18:1(9Z)/16:1(9Z)/19:0cycw7/18:1(9Z))
PG(17:0cycw7/19:0cycw7) + PG(16:1(9Z)/19:0cycw7) => Glycerol + CL(16:1(9Z)/19:0cycw7/17:0cycw7/19:0cycw7)
PG(19:0cycw7/19:0cycw7) + PG(18:1(9Z)/16:1(9Z)) => Glycerol + CL(18:1(9Z)/16:1(9Z)/19:0cycw7/19:0cycw7)
PG(14:0/14:0) + PG(18:1(9Z)/17:0cycw7) => Glycerol + CL(18:1(9Z)/17:0cycw7/14:0/14:0)
PG(14:0/17:0cycw7) + PG(18:1(9Z)/17:0cycw7) => Glycerol + CL(18:1(9Z)/17:0cycw7/14:0/17:0cycw7)
PG(14:0/18:1(9Z)) + PG(18:1(9Z)/17:0cycw7) => Glycerol + CL(18:1(9Z)/17:0cycw7/14:0/18:1(9Z))
PG(18:1(9Z)/18:1(9Z)) + PG(16:1(9Z)/19:0cycw7) => Glycerol + CL(16:1(9Z)/19:0cycw7/18:1(9Z)/18:1(9Z))
PG(18:1(9Z)/19:0cycw7) + PG(16:1(9Z)/19:0cycw7) => Glycerol + CL(16:1(9Z)/19:0cycw7/18:1(9Z)/19:0cycw7)
PG(17:0cycw7/14:0) + PG(18:1(9Z)/17:0cycw7) => Glycerol + CL(18:1(9Z)/17:0cycw7/17:0cycw7/14:0)
PG(19:0cycw7/14:0) + PG(16:1(9Z)/19:0cycw7) => Glycerol + CL(16:1(9Z)/19:0cycw7/19:0cycw7/14:0)
PG(17:0cycw7/17:0cycw7) + PG(18:1(9Z)/17:0cycw7) => Glycerol + CL(18:1(9Z)/17:0cycw7/17:0cycw7/17:0cycw7)
PG(19:0cycw7/16:1(9Z)) + PG(16:1(9Z)/19:0cycw7) => Glycerol + CL(16:1(9Z)/19:0cycw7/19:0cycw7/16:1(9Z))
PG(19:0cycw7/17:0cycw7) + PG(16:1(9Z)/19:0cycw7) => Glycerol + CL(16:1(9Z)/19:0cycw7/19:0cycw7/17:0cycw7)
PG(19:0cycw7/18:1(9Z)) + PG(16:1(9Z)/19:0cycw7) => Glycerol + CL(16:1(9Z)/19:0cycw7/19:0cycw7/18:1(9Z))
PG(17:0cycw7/18:1(9Z)) + PG(18:1(9Z)/17:0cycw7) => Glycerol + CL(18:1(9Z)/17:0cycw7/17:0cycw7/18:1(9Z))